AGORA2 Escherichia coli O157 H7 str EC4045: Drug metabolism (part 2 of 2)
Organism: Escherichia coli O157 H7 str EC4045
184 reactions and 5 genes.

reaction | equation | compartment | EC | gene rule | PMID
GMFL_MI_GLC_GLCAASE: M1 Glucuronide beta-glucuronidase | M1 Glucuronide + Water -> D-glucuronate + Gemfibrozil M1 (4-Ring Hydroxylated Metabolite) + proton | cytosol | - | 444448.5.4857_56.peg or 444448.5.4858_56.peg | -
GTACMP_GLCAASE: glucuronide-thiomethyl-acetaminophen conjugate beta-glucuronidase | glucuronide-thiomethyl-acetaminophen conjugate + Water -> D-glucuronate + thiomethyl-conjugate-acetaminophen | cytosol | - | 444448.5.4857_56.peg or 444448.5.4858_56.peg | -
HKtpp: H+/K+ Gastric/Non-Gastric P-ATPase And ABC ATPase, periplasmatic | ATP [cytosol] + Water [cytosol] + potassium [periplasm] -> ADP [cytosol] + proton [periplasm] + potassium [cytosol] + hydrogenphosphate [cytosol] | several | 3.6.3.10, 3.6.3.12 | - | -
HST_37_DIGLC_GLCAASE: Hesperetin 3 7-Diglucuronide beta-glucuronidase | Water + Hesperetin 3,7-Diglucuronide -> D-glucuronate + Hesperetin 7-O-Glucuronide (Aglycone Of Hesperidin) | cytosol | - | 444448.5.4857_56.peg or 444448.5.4858_56.peg | -
HST_7_GLC_GLCAASE: Hesperetin 7-O-Glucuronide (Aglycone Of Hesperidin) beta-glucuronidase | Water + Hesperetin 7-O-Glucuronide (Aglycone Of Hesperidin) -> D-glucuronate + Hesperetin | cytosol | - | 444448.5.4857_56.peg or 444448.5.4858_56.peg | -
HST_37_DIGLC_GLCAASE2: Hesperetin 3 7-Diglucuronide beta-glucuronidase | Water + Hesperetin 3,7-Diglucuronide -> D-glucuronate + Hesperetin 3-O-Glucuronide (Aglycone Of Hesperidin) | cytosol | - | 444448.5.4857_56.peg or 444448.5.4858_56.peg | -
HST_3_GLC_GLCAASE: Hesperetin 3-O-Glucuronide (Aglycone Of Hesperidin) beta-glucuronidase | Water + Hesperetin 3-O-Glucuronide (Aglycone Of Hesperidin) -> D-glucuronate + Hesperetin | cytosol | - | 444448.5.4857_56.peg or 444448.5.4858_56.peg | -
HST_3GLC_7S_GLCAASE: Hesperetin 3-O-Glucuronide 7-Sulfate beta-glucuronidase | Water + Hesperetin 3-O-Glucuronide 7-Sulfate -> D-glucuronate + proton + Hesperetin 7-O-Sulfate | cytosol | - | 444448.5.4857_56.peg or 444448.5.4858_56.peg | -
HST_7GLC_3S_GLCAASE: Hesperetin 7-O-Glucuronide 3-Sulfate beta-glucuronidase | Water + Hesperetin 7-O-Glucuronide 3-Sulfate -> D-glucuronate + proton + Hesperetin 3-O-Sulfate | cytosol | - | 444448.5.4857_56.peg or 444448.5.4858_56.peg | -
IBUPGLUC_GLCAASE: ibuprofen acyl glucuronide beta-glucuronidase | Water + ibuprofen acyl glucuronide -> D-glucuronate + proton + ibuprofen-S | cytosol | - | 444448.5.4857_56.peg or 444448.5.4858_56.peg | -
IMN_GLC_GLCAASE: Indomethacin Glucuronide beta-glucuronidase | Water + Indomethacin Glucuronide -> D-glucuronate + proton + Indomethacin | cytosol | - | 444448.5.4857_56.peg or 444448.5.4858_56.peg | -
INV_M1_GLCAASE: Indanyl Glucuronide M1 beta-glucuronidase | Water + Indanyl Glucuronide M1 -> D-glucuronate + proton + Indinavir | cytosol | - | 444448.5.4857_56.peg or 444448.5.4858_56.peg | -
ISNZDAc: 5-aminosalicylic acid acetylation | Acetyl-CoA + Isoniazid <-> N-Acetylisoniazid + Coenzyme A | cytosol | - | 444448.5.4655_48.peg or 444448.5.4656_48.peg | -
ISOSORBIDE_5MN_GLC_GLCAASE: Isosorbide 5-Mononitrate 2-Beta-D-Glucuronide beta-glucuronidase | Water + Isosorbide 5-Mononitrate 2-Beta-D-Glucuronide -> D-glucuronate + Isosorbide 5-Mononitrate | cytosol | - | 444448.5.4857_56.peg or 444448.5.4858_56.peg | -
KPROFEN_GLC_GLCAASE: Ketoprofen Glucuronide beta-glucuronidase | Water + Ketoprofen Glucuronide -> D-glucuronate + proton + Ketoprofen (2-(3-Benzoylphenyl)Propionic Acid) | cytosol | - | 444448.5.4857_56.peg or 444448.5.4858_56.peg | -
LSTN1GLUC_GLCAASE: Losartan-N1-glucuronide beta-glucuronidase | Water + Losartan-N1-glucuronide -> D-glucuronate + proton + Losartan | cytosol | - | 444448.5.4857_56.peg or 444448.5.4858_56.peg | -
LSTNM4_GLCAASE: Losartan-M4 (glucuronide derivative) beta-glucuronidase | Water + Losartan-M4 (glucuronide derivative) -> D-glucuronate + proton + Losartan-E3174/ losartan-M6 | cytosol | - | 444448.5.4857_56.peg or 444448.5.4858_56.peg | -
LSTNM7_GLCAASE: Losartan-N2-glucuronide / Losartan-M7 beta-glucuronidase | Water + Losartan-N2-glucuronide / Losartan-M7 -> D-glucuronate + proton + Losartan | cytosol | - | 444448.5.4857_56.peg or 444448.5.4858_56.peg | -
MDZGLC_GLCAASE: Midazolam-glucuronide beta-glucuronidase | Water + Midazolam-Glucuronide -> D-glucuronate + proton + Midazolam | cytosol | - | 444448.5.4857_56.peg or 444448.5.4858_56.peg | -
MDZ_GLC_GLCAASE: Midazolam Glucuronide beta-glucuronidase | Water + Midazolam Glucuronide -> D-glucuronate + Midazolam | cytosol | - | 444448.5.4857_56.peg or 444448.5.4858_56.peg | -
MISO_GLC_GLCAASE: Misonidazole Glucuronide beta-glucuronidase | Water + Misonidazole Glucuronide -> D-glucuronate + Misonidazole | cytosol | - | 444448.5.4857_56.peg or 444448.5.4858_56.peg | -
MRPHN_3GLC_GLCAASE: Morphine 3-Glucuronide beta-glucuronidase | Water + Morphine 3-Glucuronide -> D-glucuronate + proton + Morphine | cytosol | - | 444448.5.4857_56.peg or 444448.5.4858_56.peg | -
MRPHN_6GLC_GLCAASE: Morphine 6-Glucuronide beta-glucuronidase | Water + Morphine 6-Glucuronide -> D-glucuronate + proton + Morphine | cytosol | - | 444448.5.4857_56.peg or 444448.5.4858_56.peg | -
MTZ_GLC_GLCAASE: Metronidazole Beta-D-Glucuronide beta-glucuronidase | Water + Metronidazole Beta-D-Glucuronide -> D-glucuronate + Metronidazole | cytosol | - | 444448.5.4857_56.peg or 444448.5.4858_56.peg | -
NSLDP_M5_GLC_GLCAASE: Nisoldipine (M5) Glucuronide beta-glucuronidase | Water + Nisoldipine (M5) Glucuronide -> D-glucuronate + proton + Nisoldipine (M5) | cytosol | - | 444448.5.4857_56.peg or 444448.5.4858_56.peg | -
NVERP_GLC_GLCAASE: Norverapamil Glucuronide beta-glucuronidase | Water + proton + Norverapamil Glucuronide -> D-glucuronate + Norverapamil | cytosol | - | 444448.5.4857_56.peg or 444448.5.4858_56.peg | -
NVERPtepp: beta-glucuronidase reaction product export Norverapamil, periplasmatic | Norverapamil [cytosol] -> Norverapamil [periplasm] | several | - | - | -
NZP_NRepp: Nitrazepam Microbiota nitroreduction, periplasmatic | 3 proton [periplasm] + 3 Nicotinamide adenine dinucleotide phosphate - reduced [cytosol] + Nitrazepam, Benzalin, Neozepam [periplasm] <-> 7-Amino Nitrozepam [periplasm] + 2 Water [periplasm] + 3 Nicotinamide adenine dinucleotide phosphate [cytosol] | several | - | - | -
N_OH_PHTN_GLC_GLCAASE: N-Hydroxylated Phenacetin Glucuronide beta-glucuronidase | N-Hydroxylated Phenacetin Glucuronide + Water -> N-Hydroxylated Phenacetin + D-glucuronate | cytosol | - | 444448.5.4857_56.peg or 444448.5.4858_56.peg | -
ODSM_EGLTMN_GLC_GLCAASE: O-Desmethylepigalantamine Glucuronide beta-glucuronidase | Water + O-Desmethylepigalantamine Glucuronide -> D-glucuronate + O-Desmethylepigalantamine | cytosol | - | 444448.5.4857_56.peg or 444448.5.4858_56.peg | -
ODSM_GLTMN_GLC_GLCAASE: O-Desmethylgalantamine Glucuronide beta-glucuronidase | Water + O-Desmethylgalantamine Glucuronide -> D-glucuronate + O-Desmethylgalantamine | cytosol | - | 444448.5.4857_56.peg or 444448.5.4858_56.peg | -
OH_ETR_GLC_GLCAASE: Etravarine Monohydroxylated Glucuronide (M7) beta-glucuronidase | Water + Etravarine Monohydroxylated Glucuronide (M7) -> D-glucuronate + proton + Etravarine Monohydroxylated (M1, M2, M3) | cytosol | - | 444448.5.4857_56.peg or 444448.5.4858_56.peg | -
OH_PBL_GLC_GLCAASE: Phenobarbital O-Glucuronide beta-glucuronidase | Water + Phenobarbital O-Glucuronide -> D-glucuronate + P-Hydroxyphenobarbital | cytosol | - | 444448.5.4857_56.peg or 444448.5.4858_56.peg | -
PHPPA_GLC_GLCAASE: 3-(3-Hydroxyphenyl)Propionate Glucuronide beta-glucuronidase | Water + 3-(3-Hydroxyphenyl)Propionate Glucuronide -> D-glucuronate + p-hydroxyphenylpropionic acid | cytosol | - | 444448.5.4857_56.peg or 444448.5.4858_56.peg | -
PHTN_GLC_GLCAASE: Phenacetin Glucuronide beta-glucuronidase | Water + Phenacetin Glucuronide -> N-Hydroxylated Phenacetin + D-glucuronate | cytosol | - | 444448.5.4857_56.peg or 444448.5.4858_56.peg | -
PROB_GLC_GLCAASE: Probenecid Acyl Beta-D-Glucuronide beta-glucuronidase | Water + Probenecid Acyl Beta-D-Glucuronide -> D-glucuronate + proton + Probenecid | cytosol | - | 444448.5.4857_56.peg or 444448.5.4858_56.peg | -
PRONT_GLC_GLCAASE: Prontosil Glucuronide beta-glucuronidase | Water + Prontosil Glucuronide -> D-glucuronate + Prontosil | cytosol | - | 444448.5.4857_56.peg or 444448.5.4858_56.peg | -
PROPL_GLC_GLCAASE: Propranolol Glucuronide beta-glucuronidase | Water + Propranolol Glucuronide -> D-glucuronate + Propranolol | cytosol | - | 444448.5.4857_56.peg or 444448.5.4858_56.peg | -
PRX_MII_GLC_GLCAASE: Paroxetine Mii Glucuronide beta-glucuronidase | Water + Paroxetine Mii Glucuronide -> D-glucuronate + proton + Paroxetine Mii | cytosol | - | 444448.5.4857_56.peg or 444448.5.4858_56.peg | -
PRX_MI_GLC_GLCAASE: Paroxetine Mi Glucuronide beta-glucuronidase | Water + Paroxetine Mi Glucuronide -> D-glucuronate + proton + Paroxetine Mi | cytosol | - | 444448.5.4857_56.peg or 444448.5.4858_56.peg | -
PTVSTGLUC_GLCAASE: pitavastatin-glucuronide beta-glucuronidase | 2 Water + pitavastatin-glucuronide -> 2 D-glucuronate + 2 proton + pitavastatin | cytosol | - | 444448.5.4857_56.peg or 444448.5.4858_56.peg | -
PVSGLUC_GLCAASE: pravastatin glucuronide beta-glucuronidase | Water + pravastatin glucuronide -> D-glucuronate + pravastatin | cytosol | - | 444448.5.4857_56.peg or 444448.5.4858_56.peg | -
R406_GLC_GLCAASE: Lactam N-Glucuronide Of R406 beta-glucuronidase | Water + Lactam N-Glucuronide Of R406 -> D-glucuronate + proton + R406 | cytosol | - | 444448.5.4857_56.peg or 444448.5.4858_56.peg | -
R529_GLC_GLCAASE: Glucuronide R529 beta-glucuronidase | Water + Glucuronide R529 -> D-glucuronate + proton + R529 | cytosol | - | 444448.5.4857_56.peg or 444448.5.4858_56.peg | -
REGFNB_GLC_GLCAASE: Regorafenib-glucuronide beta-glucuronidase | Water + regorafenib-N-ß-glucuronide -> D-glucuronate + proton + Regorafenib | cytosol | - | 444448.5.4857_56.peg or 444448.5.4858_56.peg | -
REP_GLC_GLCAASE: Repaglinide Acyl-Beta-D-Glucuronide beta-glucuronidase | Water + Repaglinide Acyl-Beta-D-Glucuronide -> D-glucuronate + proton + Repaglinide | cytosol | - | 444448.5.4857_56.peg or 444448.5.4858_56.peg | -
RPN_104557_CB_GLC_GLCAASE: SKF 104557 Carbamyl Glucuronide beta-glucuronidase | Water + SKF 104557 Carbamyl Glucuronide -> Carbon dioxide + D-glucuronate + proton + SKF 104557 (N-Despropyl Ropinirole) | cytosol | - | 444448.5.4857_56.peg or 444448.5.4858_56.peg | -
RPN_96990_GLC_GLCAASE: SKF 96990 Glucuronide beta-glucuronidase | Water + SKF 96990 Glucuronide -> D-glucuronate + SKF 96990 | cytosol | - | 444448.5.4857_56.peg or 444448.5.4858_56.peg | -
RPN_OH_GLC_GLCAASE: SKF 89124 Glucuronide beta-glucuronidase | Water + SKF 89124 Glucuronide -> D-glucuronate + Hydroxy Ropinirole | cytosol | - | 444448.5.4857_56.peg or 444448.5.4858_56.peg | -
RSVGLUC_GLCAASE: rosuvastatin-glucuronide beta-glucuronidase | 2 Water + rosuvastatin-glucuronide -> 2 D-glucuronate + 2 proton + rosuvastatin | cytosol | - | 444448.5.4857_56.peg or 444448.5.4858_56.peg | -
R_6OH_WARF_GLC_GLCAASE: R-6-Hydroxywarfarin Glucuronate beta-glucuronidase | R-6-Hydroxywarfarin Glucuronate + Water -> R-6-Hydroxywarfarin + D-glucuronate + 2 proton | cytosol | - | 444448.5.4857_56.peg or 444448.5.4858_56.peg | -
R_7OH_WARF_GLC_GLCAASE: R-7-Hydroxy Warfarin Glucuronate beta-glucuronidase | R-7-Hydroxy Warfarin Glucuronate + Water -> R-7-Hydroxywarfarin + D-glucuronate + 2 proton | cytosol | - | 444448.5.4857_56.peg or 444448.5.4858_56.peg | -
R_8OH_WARF_GLC_GLCAASE: R-8-Hydroxywarfarin Glucuronate beta-glucuronidase | R-8-Hydroxywarfarin Glucuronate + Water -> R-8-Hydroxywarfarin + D-glucuronate + 2 proton | cytosol | - | 444448.5.4857_56.peg or 444448.5.4858_56.peg | -
SCH_488128_GLCAASE: SCH 488128 beta-glucuronidase | Water + SCH 488128 -> Ezetimibe + D-glucuronate | cytosol | - | 444448.5.4857_56.peg or 444448.5.4858_56.peg | -
SCH_57871_GLC_GLCAASE: SCH 57871 Glucuronide beta-glucuronidase | Water + SCH 57871 Glucuronide -> D-glucuronate + SCH 57871 | cytosol | - | 444448.5.4857_56.peg or 444448.5.4858_56.peg | -
SELRdmqpp: Selenate reductase (2-demethylmenaquinone), periplasmatic | 2-Demethylmenaquinol 8 [cytosol] + selenate [periplasm] -> 2-Demethylmenaquinone 8 [cytosol] + Water [periplasm] + selenite [periplasm] | several | - | - | -
SELRmqpp: Selenate reductase (Menaquinol), periplasmatic | Menaquinol 8 [cytosol] + selenate [periplasm] -> Water [periplasm] + Menaquinone 8 [cytosol] + selenite [periplasm] | several | - | - | -
SFND_1689_GLC_GLCAASE: Nw 1689 Acyl Glucuronide beta-glucuronidase | Water + Nw 1689 Acyl Glucuronide -> D-glucuronate + proton + Nw 1689 (N-Dealkylated Safinamide) | cytosol | - | 444448.5.4857_56.peg or 444448.5.4858_56.peg | -
SFTZ_GLC_GLCAASE: Sulfathiazole Glucuronide beta-glucuronidase | Water + Sulfathiazole Glucuronide -> D-glucuronate + Sulfathiazole | cytosol | - | 444448.5.4857_56.peg or 444448.5.4858_56.peg | -
SIMVGLUC_GLCAASE: simvastatin-acyl-glucuronide beta-glucuronidase | Water + simvastatin-acyl-glucuronide -> D-glucuronate + proton + simvastatin dihydroxy acid form | cytosol | - | 444448.5.4857_56.peg or 444448.5.4858_56.peg | -
SMAP_GLC_GLCAASE: 2-Sulfamoylacetylphenol Glucuronide beta-glucuronidase | Water + 2-Sulfamoylacetylphenol Glucuronide -> D-glucuronate + proton + 2-Sulfamoylacetylphenol | cytosol | - | 444448.5.4857_56.peg or 444448.5.4858_56.peg | -
SN38G_GLCAASE: SN38 glucuronide beta-glucuronidase | Water + SN38 glucuronide -> D-glucuronate + proton + SN-38 | cytosol | - | 444448.5.4857_56.peg or 444448.5.4858_56.peg | -
SPZ_GLC_GLCAASE: Sulfinpyrazone Glucuronide beta-glucuronidase | Water + Sulfinpyrazone Glucuronide -> D-glucuronate + Sulfinpyrazone | cytosol | - | 444448.5.4857_56.peg or 444448.5.4858_56.peg | -
SPZ_SFN_GLC_GLCAASE: Sulfinpyrazone Sulfone Glucuronide beta-glucuronidase | Water + Sulfinpyrazone Sulfone Glucuronide -> D-glucuronate + Sulfinpyrazone Sulfone | cytosol | - | 444448.5.4857_56.peg or 444448.5.4858_56.peg | -
STG_M3_GLCAASE: Sitagliptin M3 (Ether Glucuronide Conjugate Of A Hydroxylated Derivative) beta-glucuronidase | Water + Sitagliptin M3 (Ether Glucuronide Conjugate Of A Hydroxylated Derivative) -> D-glucuronate + Sitagliptin | cytosol | - | 444448.5.4857_56.peg or 444448.5.4858_56.peg | -
STG_M4_GLCAASE: Sitagliptin M4 (N-Carbomyl Glucuronide Conjugate) beta-glucuronidase | Water + proton + Sitagliptin M4 (N-Carbomyl Glucuronide Conjugate) -> Carbon dioxide + D-glucuronate + Sitagliptin | cytosol | - | 444448.5.4857_56.peg or 444448.5.4858_56.peg | -
S_4OH_WARF_GLC_GLCAASE: S-4-Hydroxywarfarin Glucuronate beta-glucuronidase | S-4-Hydroxywarfarin Glucuronate + Water -> S-4-Hydroxywarfarin + D-glucuronate + 2 proton | cytosol | - | 444448.5.4857_56.peg or 444448.5.4858_56.peg | -
S_6OH_WARF_GLC_GLCAASE: S-6-Hydroxywarfarin Glucuronate beta-glucuronidase | S-6-Hydroxywarfarin Glucuronate + Water -> S-6-Hydroxywarfarin + D-glucuronate + 2 proton | cytosol | - | 444448.5.4857_56.peg or 444448.5.4858_56.peg | -
TAT_GLCAASE: N-(2-Methyl-3-Chlorophenyl)-Anthranilic Acid beta-glucuronidase | Water + N-(2-Methyl-3-Chlorophenyl)-Anthranilic Acid -> D-glucuronate + proton + Tolfenamic Acid | cytosol | - | 444448.5.4857_56.peg or 444448.5.4858_56.peg | -
TGZ_GLC_GLCAASE: Troglitazone Glucuronide beta-glucuronidase | Water + Troglitazone Glucuronide -> D-glucuronate + Troglitazone | cytosol | - | 444448.5.4857_56.peg or 444448.5.4858_56.peg | -
THD2pp: NAD(P) transhydrogenase, periplasmatic | 2 proton [periplasm] + Nicotinamide adenine dinucleotide - reduced [cytosol] + Nicotinamide adenine dinucleotide phosphate [cytosol] -> 2 proton [cytosol] + Nicotinamide adenine dinucleotide [cytosol] + Nicotinamide adenine dinucleotide phosphate - reduced [cytosol] | several | 1.6.1.1 | - | -
TLF_A_M1_GLCAASE: N-(2-Hydroxymethyl-3-Chlorophenyl)-Anthranilic Acid beta-glucuronidase | Water + N-(2-Hydroxymethyl-3-Chlorophenyl)-Anthranilic Acid -> D-glucuronate + proton + Tolfenamic Acid 2 | cytosol | - | 444448.5.4857_56.peg or 444448.5.4858_56.peg | -
TLF_A_M2_GLCAASE: N-(2-Hydroxymethyl-3-Chloro-4-Hydroxyphenyl)-Anthranilic Acid beta-glucuronidase | Water + N-(2-Hydroxymethyl-3-Chloro-4-Hydroxyphenyl)-Anthranilic Acid -> D-glucuronate + proton + Tolfenamic Acid 2A | cytosol | - | 444448.5.4857_56.peg or 444448.5.4858_56.peg | -
TLF_A_M3_GLCAASE: N-(2-Formyl-3-Chlorophenyl) Anthranilic Acid beta-glucuronidase | Water + N-(2-Formyl-3-Chlorophenyl) Anthranilic Acid -> D-glucuronate + proton + Tolfenamic Acid 3 | cytosol | - | 444448.5.4857_56.peg or 444448.5.4858_56.peg | -
TLF_A_M4A_GLCAASE: Tolfenamic Acid M4A beta-glucuronidase | Water + Tolfenamic Acid M4A -> D-glucuronate + proton + Tolfenamic Acid 1A | cytosol | - | 444448.5.4857_56.peg or 444448.5.4858_56.peg | -
TLF_A_M4_GLCAASE: N-(2-Methyl-3- Chloro-4-Hydroxyphenyl)-Anthranilic Acid beta-glucuronidase | Water + N-(2-Methyl-3- Chloro-4-Hydroxyphenyl)-Anthranilic Acid -> D-glucuronate + proton + Tolfenamic Acid 1A | cytosol | - | 444448.5.4857_56.peg or 444448.5.4858_56.peg | -
TLF_A_M5A_GLCAASE: Tolfenamic Acid M5A beta-glucuronidase | Water + Tolfenamic Acid M5A -> D-glucuronate + Tolfenamic Acid 1B | cytosol | - | 444448.5.4857_56.peg or 444448.5.4858_56.peg | -
TLF_A_M5B_GLCAASE: Tolfenamic Acid M5B beta-glucuronidase | Water + Tolfenamic Acid M5B -> D-glucuronate + N-(2-Methyl-3-Chloro-5-Hydroxyphenyl)-Anthranilic Acid | cytosol | - | 444448.5.4857_56.peg or 444448.5.4858_56.peg | -
TLF_A_M5_GLCAASE: N-(2-Methyl-3-Chloro-5-Hydroxyphenyl)-Anthranilic Acid beta-glucuronidase | Water + N-(2-Methyl-3-Chloro-5-Hydroxyphenyl)-Anthranilic Acid -> D-glucuronate + proton + Tolfenamic Acid 1B | cytosol | - | 444448.5.4857_56.peg or 444448.5.4858_56.peg | -
TLF_A_M6_GLCAASE: N-(2-Carboxy-3-Chlorophenyl)-Anthranilic Acid beta-glucuronidase | Water + N-(2-Carboxy-3-Chlorophenyl)-Anthranilic Acid -> D-glucuronate + proton + Tolfenamic Acid 4 | cytosol | - | 444448.5.4857_56.peg or 444448.5.4858_56.peg | -
TLF_A_M9_GLCAASE: N-(2-Methyl-3-Chloro-4-Metoxyphenyl)-Anthranilic Acid beta-glucuronidase | Water + N-(2-Methyl-3-Chloro-4-Metoxyphenyl)-Anthranilic Acid -> D-glucuronate + proton + Tolfenamic Acid 1X | cytosol | - | 444448.5.4857_56.peg or 444448.5.4858_56.peg | -
TLMS_GLC_GLCAASE: Telmisartan Glucuronide beta-glucuronidase | Water + Telmisartan Glucuronide -> D-glucuronate + proton + Telmisartan | cytosol | - | 444448.5.4857_56.peg or 444448.5.4858_56.peg | -
TOLCP_AC_GLC_GLCAASE: Tolcapone N-Acetyl Amino Glucuronide beta-glucuronidase | Water + Tolcapone N-Acetyl Amino Glucuronide -> D-glucuronate + Tolcapone N-Acetyl Amino Metabolite | cytosol | - | 444448.5.4857_56.peg or 444448.5.4858_56.peg | -
TOLCP_AM_GLC_GLCAASE: Tolcapone Amine Glucuronide beta-glucuronidase | Water + Tolcapone Amine Glucuronide -> D-glucuronate + Tolcapone Amine Derivative | cytosol | - | 444448.5.4857_56.peg or 444448.5.4858_56.peg | -
TOLCP_GLC_GLCAASE: Tolcapone 3-Beta-D-Glucuronide beta-glucuronidase | Water + Tolcapone 3-Beta-D-Glucuronide -> D-glucuronate + Tolcapone | cytosol | - | 444448.5.4857_56.peg or 444448.5.4858_56.peg | -
TPNO_1GLC_4G_GLCAASE: Tempol 1-O-Glucuronide And 4-O-Glucoside beta-glucuronidase | Water + Tempol 1-O-Glucuronide And 4-O-Glucoside -> D-glucuronate + proton + Tempol 4-O-Glucoside | cytosol | - | 444448.5.4857_56.peg or 444448.5.4858_56.peg | -
TPNO_4GLC_GLCAASE: Tempol 4-O-Glucuronide beta-glucuronidase | Water + Tempol 4-O-Glucuronide -> D-glucuronate + proton + Tempol Hydroxylamine | cytosol | - | 444448.5.4857_56.peg or 444448.5.4858_56.peg | -
TSACMGLUC_GLCAASE: thiomethyl-sulphoxide-acetaminophen-glucuronide beta-glucuronidase | Water + thiomethyl-sulphoxide-acetaminophen-glucuronide -> D-glucuronate + thiomethyl-sulphoxide-conjugate-acetaminophen | cytosol | - | 444448.5.4857_56.peg or 444448.5.4858_56.peg | -
ELTR_M3_GLCAASE: Eltrombopag M3 (Glucuronide Conjugate) beta-glucuronidase | 2 S-Adenosyl-L-homocysteine + Eltrombopag M3 (Glucuronide Conjugate) + 4 proton + 2 Nicotinamide adenine dinucleotide - reduced -> 2 S-Adenosyl-L-methionine + D-glucuronate + 2 Nicotinamide adenine dinucleotide + Sb-611855 (Intermediate Of M3) | cytosol | - | 444448.5.4857_56.peg or 444448.5.4858_56.peg | -
GLC3MEACP_GLCAASE: glucuronide-conjugate of 3-methoxy-acetaminophen beta-glucuronidase | S-Adenosyl-L-methionine + glucuronide-conjugate of 3-methoxy-acetaminophen + Water -> 3-methoxy-acetaminophen + S-Adenosyl-L-homocysteine + D-glucuronate + proton | cytosol | - | 444448.5.4857_56.peg or 444448.5.4858_56.peg | -